Cardiolipin Biosynthesis CL(12:0/a-13:0/a-15:0/i-17:0) (SMP0191880)

Organism: Homo sapiens
Category: Metabolite Pathway / Metabolic

Summary
Cardiolipin (CL) is an important component of the inner mitochondrial membrane where it constitutes about 20% of the total lipid composition. It is essential for the optimal function of numerous enzymes that are involved in mitochondrial energy metabolism (Wikipedia). Cardiolipin biosynthesis occurs mainly in the mitochondria, but there also exists an alternative synthesis route for CDP-diacylglycerol that takes place in the endoplasmic reticulum. This second route may supplement this pathway. All membrane-localized enzymes are coloured dark green in the image. First, dihydroxyacetone phosphate (or glycerone phosphate) from glycolysis is used by the cytosolic enzyme glycerol-3-phosphate dehydrogenase [NAD(+)] to synthesize sn-glycerol 3-phosphate. Second, the mitochondrial outer membrane enzyme glycerol-3-phosphate acyltransferase esterifies an acyl-group to the sn-1 position of sn-glycerol 3-phosphate to form 1-acyl-sn-glycerol 3-phosphate (lysophosphatidic acid or LPA). Third, the enzyme 1-acyl-sn-glycerol-3-phosphate acyltransferase converts LPA into phosphatidic acid (PA or 1,2-diacyl-sn-glycerol 3-phosphate) by esterifying an acyl-group to the sn-2 position of the glycerol backbone. PA is then transferred to the inner mitochondrial membrane to continue cardiolipin synthesis. Fourth, magnesium-dependent phosphatidate cytidylyltransferase catalyzes the conversion of PA into CDP-diacylglycerol. Fifth, CDP-diacylglycerol--glycerol-3-phosphate 3-phosphatidyltransferase synthesizes phosphatidylglycerophosphate (PGP). Sixth, phosphatidylglycerophosphatase and protein-tyrosine phosphatase dephosphorylates PGP to form phosphatidylglycerol (PG). Last, cardiolipin synthase catalyzes the synthesis of cardiolipin by transferring a phosphatidyl group from a second CDP-diacylglycerol to PG. It requires a divalent metal cation cofactor.

Proteins
Glycerol-3-phosphate dehydrogenase [NAD(+)], cytoplasmic (GPD1, P21695); 1-Acyl-sn-glycerol-3-phosphate acyltransferase epsilon (AGPAT5, Q9NUQ2); Phosphatidate cytidylyltransferase 2 (CDS2, O95674); CDP-diacylglycerol--glycerol-3-phosphate 3-phosphatidyltransferase, mitochondrial (PGS1, Q32NB8); Phosphatidylglycerophosphatase and protein-tyrosine phosphatase 1 (PTPMT1, Q8WUK0); Cardiolipin synthase (CRLS1, Q9UJA2); Glycerol-3-phosphate acyltransferase

Genes in the diagram
GPAM

Metabolites
Anteisotridecanoyl-CoA; CDP-DG(a-15:0/i-17:0); Coenzyme A; Cytidine monophosphate; Cytidine triphosphate; Dihydroxyacetone phosphate; Glycerol 3-phosphate; Hydrogen Ion; Lauroyl-CoA; LysoPA(12:0/0:0); NAD; NADH; PG(16:0/16:0); Phosphate; Pyrophosphate; Water

Reactions among these elements
1. Dihydroxyacetone phosphate + NADH => Glycerol 3-phosphate + NAD; catalyst: Glycerol-3-phosphate dehydrogenase [NAD(+)], cytoplasmic (GPD1)
2. Lauroyl-CoA + Glycerol 3-phosphate => Coenzyme A + LysoPA(12:0/0:0); catalyst: Glycerol-3-phosphate acyltransferase (GPAM), glycerol-3-phosphate acyltransferase

References
PMID 16678169, PMID 21173190, PMID 22409430, PMID 16460752, PMID 24549054, PMID 7772607, PMID 14702039, PMID 17974005